GCF_009874155.1 (pascalaldo/bigg_models_data): PHAs Metabolism
Organism: an organism or community that the file does not name
4 reactions.
The model file names no subsystems; reactions are grouped by the subsystem or pathway that their identifiers have in BiGG, VMH, KEGG or MetaCyc, so a group may be only a fragment of its pathway.

1. R 3 Hydroxyacid Acyl CoA Synthetase  C101 (ACSPHAC101)
   3 Hydroxy 4Z decenic acid + ATP + Coenzyme A → 3 Hydroxy 4Z decenoyl CoA + AMP + Diphosphate  (cytosol)

2. 3 hydroxyacyl Coa dehydratase   R  3 hydroxy  4Z  decenyl CoA (RECOAH26)
   3 Hydroxy 4Z decenoyl CoA ⇌ 2 trans 4 cis decadienoyl CoA + H2O  (cytosol)

3. R  Hydroxyacyl CoANADP oxidoreductase (RHACOAR120)
   3-Oxododecanoyl-CoA + H+ + Nicotinamide adenine dinucleotide phosphate - reduced ⇌ (R)-3-Hydroxydodecanoyl-CoA + Nicotinamide adenine dinucleotide phosphate  (cytosol)

4. R hydroxy acyl CoA thioesterase  C120 (RHACOAE120)
   (R)-3-Hydroxydodecanoyl-CoA + H2O → 3 Hydroxydodecanoic acid + Coenzyme A + H+  (cytosol)